One subsystem of AGORA2 Escherichia coli 83972, a genome-scale metabolic model of Escherichia coli 83972, version 2.01: 18 reactions and 28 genes.

1. 5-Hydroxy-L-Tryptophan Decarboxy-Lyase, EC 4.1.1.28
   5-hydroxy-L-tryptophan + H+ → CO2 + Serotonin  (cytosol)
   Genes: HMPREF0358_RS07880 or WP_001005579.1

2. 5-Hydroxykynurenamine Decarboxy-Lyase, EC 4.1.1.28
   5-hydroxykynurenine + H+ → 5-Hydroxykynurenamine + CO2  (cytosol)
   Genes: HMPREF0358_RS07880 or WP_001005579.1

3. Acetyl Coenzyme A C-Acetyltransferase, EC 2.3.1.9
   2 Acetyl-CoA ⇌ Acetoacetyl-CoA + CoA  (cytosol)
   Genes: (WP_000438745.1 or WP_000531944.1 or HMPREF0358_RS00875 or HMPREF0358_RS04040) or (HMPREF0358_RS04040 or HMPREF0358_RS01830 or WP_000786563.1 or HMPREF0358_RS00875 or HMPREF0358_RS04600 or WP_000656012.1)

4. anthranilate synthase, EC 4.1.3.27
   chorismate + L-glutamine → anthranilate + L-glutamate + H+ + Pyruvate  (cytosol)
   Genes: 525281.3.160_1.peg or 525281.3.161_2_5.peg

5. anthranilate phosphoribosyltransferase, EC 2.4.2.18
   anthranilate + 5-Phospho-alpha-D-ribose 1-diphosphate → Diphosphate + N-(5-Phospho-D-ribosyl)anthranilate  (cytosol)
   Genes: 525281.3.161_2_5.peg

6. phosphoribosylanthranilate isomerase, EC 5.3.1.24
   N-(5-Phospho-D-ribosyl)anthranilate ⇌ 1-(2-Carboxyphenylamino)-1-deoxy-D-ribulose 5-phosphate  (cytosol)
   Genes: 525281.3.162_9_6.peg

7. indole-3-glycerol-phosphate synthase, EC 4.1.1.48
   1-(2-Carboxyphenylamino)-1-deoxy-D-ribulose 5-phosphate + H+ → C-(3-Indolyl)-glycerol 3-phosphate + CO2 + H2O  (cytosol)
   Genes: 525281.3.162_9_6.peg

8. tryptophan synthase (indoleglycerol phosphate), EC 4.2.1.20
   C-(3-Indolyl)-glycerol 3-phosphate + L-serine → Glyceraldehyde 3-phosphate + H2O + L-tryptophan  (cytosol)
   Genes: 525281.3.163_11.peg or 525281.3.164_10.peg

9. (1S,2R)-1-C-(indol-3-yl)glycerol 3-phosphate, EC 4.2.1.20
   C-(3-Indolyl)-glycerol 3-phosphate ⇌ Glyceraldehyde 3-phosphate + Indole  (cytosol)
   Genes: (HMPREF0358_RS19935 and HMPREF0358_RS19940) or HMPREF0358_RS11575

10. tryptophan synthase (indole), EC 4.2.1.122, 4.2.1.20
   Indole + L-serine → H2O + L-tryptophan  (cytosol)
   Genes: (HMPREF0358_RS19940 and HMPREF0358_RS19935) or HMPREF0358_RS11575

11. L-Tryptophan Decarboxy-Lyase, EC 4.1.1.28
   H+ + L-tryptophan → CO2 + Tryptamine  (cytosol)
   Genes: WP_001005579.1 or HMPREF0358_RS07880

12. Tryptophan 2-monooxygenase, EC 1.13.12.3
   O2 + L-tryptophan → CO2 + H2O + Indole-3-acetamide  (cytosol)

13. Tryptophanase (L-tryptophan) irreversible
   H2O + L-tryptophan → Indole + Ammonium + Pyruvate  (cytosol)

14. anthranilate synthase 2, EC 4.1.3.27
   chorismate + Ammonium → anthranilate + H2O + H+ + Pyruvate  (cytosol)
   Genes: (HMPREF0358_RS19955 and HMPREF0358_RS19950) or (HMPREF0358_RS11470 or WP_000052186.1)

15. 5-(2-Formylethyl)-4,6-dihydroxypicolinate: NADP+ Oxidoreductase
   5-(beta-Formylethyl)-4,6-dihydroxypicolinate + H2O + NADP+ ⇌ 5-(beta-Carboxyethyl)-4,6-dihydroxypicolinate + 2 H+ + NADPH  (cytosol)
   Genes: WP_001289179.1 or HMPREF0358_RS10045 or WP_000799949.1

16. 5-(2-Formylethyl)-4,6-dihydroxypicolinate: NAD+ Oxidoreductase
   5-(beta-Formylethyl)-4,6-dihydroxypicolinate + H2O + NAD+ ⇌ 5-(beta-Carboxyethyl)-4,6-dihydroxypicolinate + 2 H+ + NADH  (cytosol)
   Genes: WP_000799949.1 or WP_001289179.1 or HMPREF0358_RS10045

17. Catalase, EC 1.11.1.6
   2 3-hydroxyanthranilate + 4 O2 → Cinnavalininate + 2 Hydrogen peroxide + 4 H+ + 2 superoxide  (cytosol)
   Genes: HMPREF0358_RS22010 or HMPREF0358_RS07815

18. Picolinic Acid Decarboxylase, EC 4.1.1.45
   cis,cis-2-amino-3-(3-oxoprop-1-enyl)but-2-enedioate + H+ → 2-aminomuconate 6-semialdehyde(1-) + CO2  (cytosol)
   Genes: WP_001304925.1

Genes: HMPREF0358_RS07880, WP_001005579.1, WP_000438745.1, WP_000531944.1, HMPREF0358_RS00875, HMPREF0358_RS04040, HMPREF0358_RS01830, WP_000786563.1, HMPREF0358_RS04600, WP_000656012.1, 525281.3.161_2_5.peg, 525281.3.160_1.peg, HMPREF0358_RS19955, HMPREF0358_RS19950, HMPREF0358_RS11470, WP_000052186.1, WP_001289179.1, HMPREF0358_RS10045, WP_000799949.1, HMPREF0358_RS22010, HMPREF0358_RS07815, 525281.3.162_9_6.peg, WP_001304925.1, 525281.3.163_11.peg, 525281.3.164_10.peg, HMPREF0358_RS19940, HMPREF0358_RS19935, HMPREF0358_RS11575

Subsystem: Tryptophan metabolism